One subsystem of Path2Models BMID000000141980, a genome-scale metabolic model of Prevotella ruminicola (strain ATCC 19189 / JCM 8958 / 23): 37 reactions and 53 genes.
The model assigns no subsystems; reactions are grouped by the KEGG pathway of their KEGG reaction, so a group may be only a fragment of its pathway. Arrows are two-way because the pipeline did not curate directions.

1. D-fructose-1,6-bisphosphate D-glyceraldehyde-3-phosphate-lyase (glycerone-phosphate-forming), EC 4.1.2.13
   D-fructofuranose 1,6-bisphosphate(4-) <-> D-glyceraldehyde 3-phosphate + glycerone phosphate  (intracellular)
   Genes: PRU_RS10645 [PRU_2062] or MetaCyc_GHX6_1992_MONOMER

2. D-glyceraldehyde-3-phosphate:NAD+ oxidoreductase (phosphorylating), EC 1.2.1.12, 1.2.1.13, 1.2.1.59
   H(+) + NADH(2-) + 3-phosphonato-D-glyceroyl phosphate(4-) <-> D-glyceraldehyde 3-phosphate + NAD(+) + phosphate  (intracellular)
   Genes: gap [PRU_1674] or MetaCyc_GHX6_1618_MONOMER

3. D-glyceraldehyde-3-phosphate aldose-ketose-isomerase, EC 5.3.1.1
   glycerone phosphate <-> D-glyceraldehyde 3-phosphate  (intracellular)
   Genes: tpiA [PRU_1860] or MetaCyc_GHX6_1797_MONOMER

4. D-glyceraldehyde-3-phosphate:NADP+ oxidoreductase (phosphorylating), EC 1.2.1.13, 1.2.1.59
   H(+) + 3-phosphonato-D-glyceroyl phosphate(4-) + NADPH <-> NADP(+) + D-glyceraldehyde 3-phosphate + phosphate  (intracellular)
   Genes: gap [PRU_1674]

5. enzyme N6-(dihydrolipoyl)lysine:NAD+ oxidoreductase, EC 1.8.1.4
   H(+) + NADH(2-) + Enzyme N6-(lipoyl)lysine <-> dihydrolipoylprotein + NAD(+)  (intracellular)
   Genes: PRU_RS10555 [PRU_2044] or PRU_RS05985 [PRU_1147] or PRU_RS05995 [PRU_1149] or PRU_RS06000 [PRU_1150] or PRU_RS11690 [PRU_2267] or PRU_RS11695 [PRU_2268]

6. acetyl-CoA:enzyme N6-(dihydrolipoyl)lysine S-acetyltransferase, EC 2.3.1.12
   dihydrolipoylprotein + acetyl-CoA(4-) <-> CoA + [Dihydrolipoyllysine-residue acetyltransferase] S-acetyldihydrolipoyllysine  (intracellular)
   Genes: PRU_RS10555 [PRU_2044]

7. R03270, EC 1.2.4.1
   H(+) + [Dihydrolipoyllysine-residue acetyltransferase] S-acetyldihydrolipoyllysine + Thiamine diphosphate <-> 2-Hydroxyethyl-ThPP + Enzyme N6-(lipoyl)lysine  (intracellular)
   Genes: PRU_RS10555 [PRU_2044]

8. pyruvate:thiamin diphosphate acetaldehydetransferase (decarboxylating), EC 1.2.4.1, 2.2.1.6, 4.1.1.1
   H(+) + H(+) + pyruvate + Thiamine diphosphate <-> CO(2) + 2-Hydroxyethyl-ThPP  (intracellular)
   Genes: ilvN [PRU_1076] or ilvB [PRU_1077] or PRU_RS10555 [PRU_2044]

9. ATP:oxaloacetate carboxy-lyase (transphosphorylating;phosphoenolpyruvate-forming), EC 4.1.1.49
   CO(2) + ADP + phosphoenolpyruvate <-> ATP + oxaloacetate  (intracellular)
   Genes: pckA [PRU_2279] or MetaCyc_GHX6_2207_MONOMER

10. GTP:oxaloacetate carboxy-lyase (adding GTP;phosphoenolpyruvate-forming), EC 4.1.1.32
   H(+) + oxaloacetate + GTP <-> CO(2) + GDP(2-) + phosphoenolpyruvate  (intracellular)
   Genes: pckA [PRU_2279]

11. pyruvate:ferredoxin 2-oxidoreductase (CoA-acetylating), EC 1.2.7.-, 1.2.7.1
   H(+) + CO(2) + reduced ferredoxin + acetyl-CoA(4-) <-> CoA + oxidized ferredoxin + pyruvate  (intracellular)
   Genes: pflB [PRU_1243] or PRU_RS07955 [PRU_1537] or PRU_RS10555 [PRU_2044] or nifJ [PRU_1235] or MetaCyc_GHX6_1189_MONOMER

12. ATP:pyruvate 2-O-phosphotransferase, EC 2.7.1.40
   pyruvate + ATP <-> H(+) + ADP + phosphoenolpyruvate  (intracellular)
   Genes: pyk [PRU_0684] or MetaCyc_GHX6_661_MONOMER

13. 2-phospho-D-glycerate hydro-lyase (phosphoenolpyruvate-forming), EC 4.2.1.11
   H2O + phosphoenolpyruvate <-> 2-phospho-D-glycerate  (intracellular)
   Genes: eno [PRU_1102] or MetaCyc_GHX6_1064_MONOMER

14. 2-Phospho-D-glycerate 2,3-phosphomutase, EC 5.4.2.1, 5.4.2.4
   3-phospho-D-glycerate <-> 2-phospho-D-glycerate  (intracellular)
   Genes: PRU_RS05275 [PRU_1017] or PRU_RS06940 [PRU_1341] or gpmI [PRU_2355] or MetaCyc_GHX6_1293_MONOMER or MetaCyc_GHX6_2283_MONOMER

15. ITP:oxaloacetate carboxy-lyase (adding ITP; phosphoenolpyruvate-forming), EC 4.1.1.32, 4.1.1.49
   H(+) + CO(2) + phosphoenolpyruvate + IDP <-> ITP(3-) + oxaloacetate  (intracellular)
   Genes: pckA [PRU_2279]

16. (S)-Lactate:NAD+ oxidoreductase, EC 1.1.1.27
   H(+) + NADH(2-) + pyruvate <-> (S)-lactate + NAD(+)  (intracellular)
   Genes: MetaCyc_GHX6_2088_MONOMER

17. ethanol:NAD+ oxidoreductase, EC 1.1.1.1, 1.1.1.6, 1.1.1.71, 1.1.1.78
   H(+) + NADH(2-) + acetaldehyde <-> ethanol + NAD(+)  (intracellular)
   Genes: MetaCyc_GHX6_2757_MONOMER

18. ATP:D-fructose-6-phosphate 1-phosphotransferase, EC 2.7.1.11
   H(+) + D-fructofuranose 1,6-bisphosphate(4-) + ADP <-> ATP + beta-D-fructofuranose 6-phosphate(2-)  (intracellular)
   Genes: pfkA [PRU_1201] or PRU_RS02410 [PRU_0476] or MetaCyc_GHX6_1155_MONOMER

19. D-Fructose-1,6-bisphosphate 1-phosphohydrolase, EC 3.1.3.11
   H2O + D-fructofuranose 1,6-bisphosphate(4-) <-> beta-D-fructofuranose 6-phosphate(2-) + phosphate  (intracellular)
   Genes: PRU_RS02410 [PRU_0476] or pfkA [PRU_1201] or MetaCyc_GHX6_461_MONOMER

20. alpha-D-Glucose 6-phosphate ketol-isomerase, EC 5.3.1.9
   beta-D-fructofuranose 6-phosphate(2-) <-> alpha-D-glucose 6-phosphate(2-)  (intracellular)
   Genes: PRU_RS09245 [PRU_1785] or MetaCyc_GHX6_1725_MONOMER

21. alpha-D-Glucose 6-phosphate ketol-isomerase, EC 5.1.3.15, 5.3.1.9
   alpha-D-glucose 6-phosphate(2-) <-> beta-D-glucose 6-phosphate(2-)  (intracellular)
   Genes: PRU_RS09245 [PRU_1785]

22. D-glucose-6-phosphate aldose-ketose-isomerase, EC 5.3.1.9
   beta-D-fructofuranose 6-phosphate(2-) <-> beta-D-glucose 6-phosphate(2-)  (intracellular)
   Genes: PRU_RS09245 [PRU_1785] or MetaCyc_GHX6_1725_MONOMER

23. ATP:beta-D-glucose 6-phosphotransferase, EC 2.7.1.1, 2.7.1.2
   H(+) + beta-D-glucose 6-phosphate(2-) + ADP <-> beta-D-glucose + ATP  (intracellular)
   Genes: PRU_RS01190 [PRU_0241] or PRU_RS01990 [PRU_0395] or MetaCyc_GHX6_235_MONOMER or MetaCyc_GHX6_1633_MONOMER

24. D-glucose 1-epimerase, EC 5.1.3.3
   beta-D-glucose <-> alpha-D-glucose  (intracellular)
   Genes: PRU_RS02135 [PRU_0424] or PRU_RS02150 [PRU_0427] or MetaCyc_GHX6_409_MONOMER or MetaCyc_GHX6_412_MONOMER

25. ATP:alpha-D-glucose 6-phosphotransferase, EC 2.7.1.1, 2.7.1.2
   H(+) + alpha-D-glucose 6-phosphate(2-) + ADP <-> ATP + alpha-D-glucose  (intracellular)
   Genes: PRU_RS01190 [PRU_0241] or PRU_RS01990 [PRU_0395]

26. alpha-D-glucose-1-phosphate phosphohydrolase, EC 3.1.3.10
   H2O + alpha-D-glucose 1-phosphate(2-) <-> phosphate + alpha-D-glucose  (intracellular)
   Genes: PRU_RS14325 [PRU_2794]

27. alpha-D-Glucose 6-phosphate phosphohydrolase, EC 3.1.3.9
   H2O + alpha-D-glucose 6-phosphate(2-) <-> phosphate + alpha-D-glucose  (intracellular)
   Genes: PRU_RS01190 [PRU_0241] or PRU_RS01990 [PRU_0395]

28. Polyphosphate:D-glucose 6-phosphotransferase, EC 2.7.1.63
   an oligophosphate + alpha-D-glucose <-> an oligophosphate + alpha-D-glucose 6-phosphate(2-)  (intracellular)
   Genes: PRU_RS01190 [PRU_0241] or PRU_RS01990 [PRU_0395]

29. Polyphosphate:D-glucose 6-phosphotransferase, EC 2.7.1.63
   beta-D-glucose + an oligophosphate <-> an oligophosphate + beta-D-glucose 6-phosphate(2-)  (intracellular)
   Genes: PRU_RS01190 [PRU_0241] or PRU_RS01990 [PRU_0395]

30. ADP:D-glucose 6-phosphotransferase, EC 2.7.1.147
   H(+) + AMP + beta-D-glucose 6-phosphate(2-) <-> beta-D-glucose + ADP  (intracellular)
   Genes: PRU_RS01190 [PRU_0241] or PRU_RS01990 [PRU_0395]

31. ADP:D-glucose 6-phosphotransferase, EC 2.7.1.147
   H(+) + AMP + alpha-D-glucose 6-phosphate(2-) <-> ADP + alpha-D-glucose  (intracellular)
   Genes: PRU_RS01190 [PRU_0241] or PRU_RS01990 [PRU_0395]

32. D-Glucose-1-phosphate:D-glucose-1-phosphate 6-phosphotransferase, EC 2.7.1.41
   alpha-D-glucose 1,6-bisphosphate(4-) + alpha-D-glucose <-> 2 alpha-D-glucose 1-phosphate(2-)  (intracellular)
   Genes: PRU_RS14325 [PRU_2794]

33. alpha-D-Glucose 1-phosphate 1,6-phosphomutase, EC 5.4.2.10, 5.4.2.2, 5.4.2.5, 5.4.2.6, 5.4.2.8
   alpha-D-glucose 6-phosphate(2-) <-> alpha-D-glucose 1-phosphate(2-)  (intracellular)
   Genes: MetaCyc_GHX6_297_MONOMER or MetaCyc_GHX6_943_MONOMER or MetaCyc_GHX6_1034_MONOMER

34. ADP:D-fructose-6-phosphate 1-phosphotransferase, EC 2.7.1.146
   H(+) + AMP + D-fructofuranose 1,6-bisphosphate(4-) <-> ADP + beta-D-fructofuranose 6-phosphate(2-)  (intracellular)
   Genes: PRU_RS02410 [PRU_0476] or pfkA [PRU_1201]

35. ATP:3-phospho-D-glycerate 1-phosphotransferase, EC 2.7.2.3
   3-phosphonato-D-glyceroyl phosphate(4-) + ADP <-> 3-phospho-D-glycerate + ATP  (intracellular)
   Genes: PRU_RS08460 [PRU_1634] or MetaCyc_GHX6_1579_MONOMER

36. Acetate:CoA ligase (AMP-forming), EC 6.2.1.1
   diphosphate(3-) + AMP + acetyl-CoA(4-) <-> CoA + acetate + ATP  (intracellular)
   Genes: PRU_RS11360 [PRU_2205]

37. Acetate:CoA ligase (ADP-forming), EC 6.2.1.13
   CoA + acetate + ATP <-> acetyl-CoA(4-) + ADP + phosphate  (intracellular)
   Genes: PRU_RS11360 [PRU_2205] or MetaCyc_GHX6_152_MONOMER

Genes: PRU_RS10645, MetaCyc_GHX6_1992_MONOMER, pyk, MetaCyc_GHX6_661_MONOMER, eno, MetaCyc_GHX6_1064_MONOMER, PRU_RS05275, PRU_RS06940, gpmI, MetaCyc_GHX6_1293_MONOMER, MetaCyc_GHX6_2283_MONOMER, gap, MetaCyc_GHX6_1618_MONOMER, tpiA, MetaCyc_GHX6_1797_MONOMER, pfkA, PRU_RS02410, MetaCyc_GHX6_1155_MONOMER, MetaCyc_GHX6_461_MONOMER, PRU_RS09245, MetaCyc_GHX6_1725_MONOMER, PRU_RS01190, PRU_RS01990, MetaCyc_GHX6_235_MONOMER, MetaCyc_GHX6_1633_MONOMER, PRU_RS02135, PRU_RS02150, MetaCyc_GHX6_409_MONOMER, MetaCyc_GHX6_412_MONOMER, PRU_RS14325, PRU_RS10555, PRU_RS05985, PRU_RS05995, PRU_RS06000, PRU_RS11690, PRU_RS11695, PRU_RS08460, MetaCyc_GHX6_1579_MONOMER, pckA, MetaCyc_GHX6_2207_MONOMER, PRU_RS11360, ilvN, ilvB, pflB, PRU_RS07955, nifJ, MetaCyc_GHX6_1189_MONOMER, MetaCyc_GHX6_152_MONOMER, MetaCyc_GHX6_297_MONOMER, MetaCyc_GHX6_943_MONOMER, MetaCyc_GHX6_1034_MONOMER, MetaCyc_GHX6_2757_MONOMER, MetaCyc_GHX6_2088_MONOMER

Subsystem: Glycolysis / Gluconeogenesis